One subsystem of L_lactis_310 (DriesClose/Validation-PaRMMoSaHN), a genome-scale metabolic model of an organism or community that the file does not name: 6 reactions and 4 genes.

- 2-Oxoglutarate + L-Tryptophan ⇌ L-Glutamate + Indolepyruvate in the cytosol. L-Tryptophan:2-oxoglutarate aminotransferase (EC 2.6.1.1, 2.6.1.57, 2.6.1.27), encoded by MAHDIM_00625 or MAHDIM_01400 or MAHDIM_10410. KEGG R00684; MetaNetX MNXR104947.
- 2-Oxoglutarate + L-Phenylalanine ⇌ L-Glutamate + Phenylpyruvate in the cytosol. L-Phenylalanine:2-oxoglutarate aminotransferase (EC 2.6.1.1, 2.6.1.57, 2.6.1.27), encoded by MAHDIM_00625 or MAHDIM_01400 or MAHDIM_10410. MetaNetX MNXR102631.
- 2-Oxoglutarate + 5-Hydroxy-L-tryptophan ⇌ L-Glutamate + 5-Hydroxyindolepyruvate in the cytosol. 5-Hydroxy-L-tryptophan:2-oxoglutarate aminotransferase (EC 2.6.1.1, 2.6.1.57, 2.6.1.27), encoded by MAHDIM_00625 or MAHDIM_01400 or MAHDIM_10410. MetaNetX MNXR107675.
- H+ + Pretyrosine → H2O + CO2 + L-Phenylalanine in the cytosol. L-arogenate hydro-lyase (decarboxylating; L-phenylalanine-forming) (EC 4.2.1.51), encoded by MAHDIM_09910. KEGG R00691; MetaNetX MNXR95958.
- Chorismate → Prephenate in the cytosol. Chorismate pyruvatemutase (EC 5.4.99.5), encoded by MAHDIM_09910. KEGG R01715; MetaNetX MNXR96708.
- H+ + Prephenate → H2O + CO2 + Phenylpyruvate in the cytosol. prephenate hydro-lyase (decarboxylating; phenylpyruvate-forming) (EC 4.2.1.51), encoded by MAHDIM_09910. MetaNetX MNXR103123.

Genes: MAHDIM_00625, MAHDIM_01400, MAHDIM_10410, MAHDIM_09910

Subsystem: L-phenylalanine biosynthesis I